Pentose phosphate pathway in Ligilactobacillus acidipiscis
Subsystem of Lactobacillus acidipiscis strain DSM 15353 (Tjmoutinho/Lactobacillus), a genome-scale metabolic model of Ligilactobacillus acidipiscis. It holds 14 reactions and 15 genes.
The model file names no subsystems; reactions are grouped by the subsystem or pathway that their identifiers have in BiGG, VMH, KEGG or MetaCyc, so a group may be only a fragment of its pathway.

reaction | equation | compartment | EC | gene rule | PMID
rxn00772_c: ATP:D-ribose 5-phosphotransferase | ATP + D-Ribose <-> ADP + H+ + ribose-5-phosphate | cytosol | 2.7.1.15 | 89059_._3_._peg_._1653 | -
rxn00770_c: ATP:D-ribose-5-phosphate diphosphotransferase | ATP + ribose-5-phosphate <-> AMP + H+ + PRPP | cytosol | 2.7.6.1 | 89059_._3_._peg_._2078 or 89059_._3_._peg_._275 | -
rxn00778_c: D-Ribose 1,5-phosphomutase | Ribose 1-phosphate <-> ribose-5-phosphate | cytosol | 5.4.2.2, 5.4.2.7 | 89059_._3_._peg_._477 | -
rxn01123_c: ATP:2-dehydro-3-deoxy-D-gluconate 6-phosphotransferase | ATP + 2-keto-3-deoxygluconate <-> ADP + H+ + 2-Keto-3-deoxy-6-phosphogluconate | cytosol | 2.7.1.178, 2.7.1.45 | 89059_._3_._peg_._1550 | -
rxn08647_c: ATP:(R)-glycerate 2-phosphotransferase | ATP + Glycerate <-> ADP + H+ + 2-Phospho-D-glycerate | cytosol | 2.7.1.-, 2.7.1.165, 2.7.1.31 | 89059_._3_._peg_._1094 | -
rxn00784_c: 2-deoxy-D-ribose-5-phosphate acetaldehyde-lyase (D-glyceraldehyde-3-phosphate-forming) | deoxyribose-5-phosphate <-> Acetaldehyde + Glyceraldehyde3-phosphate | cytosol | 4.1.2.4 | 89059_._3_._peg_._2143 | -
rxn01333_c: sedoheptulose-7-phosphate:D-glyceraldehyde-3-phosphate glyceronetransferase | Glyceraldehyde3-phosphate + Sedoheptulose7-phosphate <-> D-fructose-6-phosphate + D-Erythrose4-phosphate | cytosol | 2.2.1.2 | 89059_._3_._peg_._626 | -
rxn01987_c: Deoxyribokinase | ADP + H+ + deoxyribose-5-phosphate <-> ATP + Thyminose | cytosol | 2.7.1.15 | 89059_._3_._peg_._1653 | -
rxn01275_c: ATP:D-Gluconate 6-phosphotransferase | ATP + GLCN <-> ADP + H+ + 6-Phospho-D-gluconate | cytosol | 2.7.1.12 | 89059_._3_._peg_._1505 or 89059_._3_._peg_._1505 | -
rxn01115_c: 6-Phospho-D-gluconate:NADP+ 2-oxidoreductase (decarboxylating) | NADP + 6-Phospho-D-gluconate -> NADPH + CO2 + D-Ribulose5-phosphate | cytosol | 1.1.1.351, 1.1.1.44 | 89059_._3_._peg_._1504 or 89059_._3_._peg_._2189 | -
rxn01116_c: D-Ribulose-5-phosphate 3-epimerase | D-Ribulose5-phosphate <-> D-Xylulose5-phosphate | cytosol | 5.1.3.1 | 89059_._3_._peg_._1470 | -
rxn01187_c: D-Xylulose 5-phosphate D-glyceraldehyde-3-phosphate-lyase (adding phosphate; acetyl-phosphate-forming) | Phosphate + D-Xylulose5-phosphate -> H2O + Glyceraldehyde3-phosphate + Acetylphosphate | cytosol | 4.1.2.22, 4.1.2.9 | 89059_._3_._peg_._1787 | -
rxn01975_c: beta-D-Glucose-6-phosphate:NADP+ 1-oxoreductase | NADP + beta-D-Glucose 6-phosphate <-> NADPH + H+ + 6-phospho-D-glucono-1-5-lactone | cytosol | 1.1.1.49 | 89059_._3_._peg_._1187 | -
rxn01476_c: 6-Phospho-D-glucono-1,5-lactone lactonohydrolase | H2O + 6-phospho-D-glucono-1-5-lactone -> H+ + 6-Phospho-D-gluconate | cytosol | 3.1.1.31 | 89059_._3_._peg_._1716 | -